Acylglycerides metabolism in Homo sapiens
Subsystem of blankName (saracardoso/Metabolic_Models), a genome-scale metabolic model of Homo sapiens. It holds 21 reactions and 39 genes.

1. MAR00001, EC 3.1.1.34, 3.1.1.23
   chylomicron → chylomicron remnant + 77243 TAG-chylomicron pool  (extracellular)
   Genes: MGLL or ABHD12 or SDC1 or HSPG2 or ABHD6 or LPL or GPIHBP1
   Evidence: PMID 3942763, 1279089, 5057882, 8728311, 16200213 Closed in the default model.

2. MAR00002, EC 3.1.1.34
   H2O + TAG-chylomicron pool → 1,2-diacylglycerol-chylomicron pool + fatty acid-chylomicron pool  (extracellular)
   Genes: LPL Closed in the default model.

3. MAR00003, EC 3.1.1.3
   1,2-diacylglycerol-chylomicron pool + H2O → 1-acylglycerol-chylomicron pool + fatty acid-chylomicron pool  (extracellular)
   Genes: PNPLA4 or LIPE or PNPLA3 or LIPG or AADAC or DAGLA or DAGLB or LIPC or CEL or PNLIP or PNPLA2 or LIPF or PNLIPRP1 or PNLIPRP3 or PNLIPRP2
   Evidence: PMID 11040182, 1379598, 11812220, 15224187 Closed in the default model.

4. MAR00005, EC 3.1.1.23
   1-acylglycerol-chylomicron pool + H2O → glycerol + fatty acid-chylomicron pool  (cytosol)
   Genes: MGLL or ABHD12 or ABHD6
   Evidence: PMID 2318975, 15272052, 8526865, 889853, 9341166 Closed in the default model.

5. MAR00449, EC 1.1.5.3
   FAD + sn-glycerol-3-phosphate → DHAP + FADH2  (mitochondria)
   Genes: GPD2
   Evidence: PMID 7821823, 8687421, 8163052 Closed in the default model.

6. MAR00668, EC 3.1.1.3
   1,2-diacylglycerol-LD-PI pool + H2O → 1-acylglycerol-LD-PI pool + H+ + fatty acid pool  (cytosol)
   Genes: PNPLA4 or LIPE or PNPLA3 or LIPG or AADAC or DAGLA or DAGLB or LIPC or CEL or PNLIP or PNPLA2 or LIPF or PNLIPRP1 or PNLIPRP3 or PNLIPRP2
   Evidence: PMID 11812220, 15224187 Closed in the default model.

7. MAR00683, EC 3.1.1.23
   1-acylglycerol-LD-PI pool + H2O → glycerol + H+ + fatty acid pool  (cytosol)
   Genes: MGLL or ABHD12 or ABHD6
   Evidence: PMID 15272052, 8526865, 889853, 9341166 Closed in the default model.

8. MAR00669, EC 3.1.1.3
   1,2-diacylglycerol-LD-PC pool + H2O → 1-acylglycerol-LD-PC pool + H+ + fatty acid pool  (cytosol)
   Genes: PNPLA4 or LIPE or PNPLA3 or LIPG or AADAC or DAGLA or DAGLB or LIPC or CEL or PNLIP or PNPLA2 or LIPF or PNLIPRP1 or PNLIPRP3 or PNLIPRP2
   Evidence: PMID 11812220, 15224187 Closed in the default model.

9. MAR00680, EC 3.1.1.23
   1-acylglycerol-LD-PC pool + H2O → glycerol + H+ + fatty acid pool  (cytosol)
   Genes: MGLL or ABHD12 or ABHD6
   Evidence: PMID 15272052, 8526865, 889853, 9341166 Closed in the default model.

10. MAR00670, EC 3.1.1.3
   1,2-diacylglycerol-LD-PE pool + H2O → 1-acylglycerol-LD-PE pool + H+ + fatty acid pool  (cytosol)
   Genes: PNPLA4 or LIPE or PNPLA3 or LIPG or AADAC or DAGLA or DAGLB or LIPC or CEL or PNLIP or PNPLA2 or LIPF or PNLIPRP1 or PNLIPRP3 or PNLIPRP2
   Evidence: PMID 11812220, 15224187 Closed in the default model.

11. MAR00681, EC 3.1.1.23
   1-acylglycerol-LD-PE pool + H2O → glycerol + H+ + fatty acid pool  (cytosol)
   Genes: MGLL or ABHD12 or ABHD6
   Evidence: PMID 15272052, 8526865, 889853, 9341166 Closed in the default model.

12. MAR00671, EC 3.1.1.3
   1,2-diacylglycerol-LD-PS pool + H2O → 1-acylglycerol-LD-PS pool + H+ + fatty acid pool  (cytosol)
   Genes: PNPLA4 or LIPE or PNPLA3 or LIPG or AADAC or DAGLA or DAGLB or LIPC or CEL or PNLIP or PNPLA2 or LIPF or PNLIPRP1 or PNLIPRP3 or PNLIPRP2
   Evidence: PMID 11812220, 15224187 Closed in the default model.

13. MAR00682, EC 3.1.1.23
   1-acylglycerol-LD-PS pool + H2O → glycerol + H+ + fatty acid pool  (cytosol)
   Genes: MGLL or ABHD12 or ABHD6
   Evidence: PMID 15272052, 8526865, 889853, 9341166 Closed in the default model.

14. MAR00672, EC 3.1.1.3
   1,2-diacylglycerol-LD-SM pool + H2O → 1-acylglycerol-LD-SM pool + H+ + fatty acid pool  (cytosol)
   Genes: PNPLA4 or LIPE or PNPLA3 or LIPG or AADAC or DAGLA or DAGLB or LIPC or CEL or PNLIP or PNPLA2 or LIPF or PNLIPRP1 or PNLIPRP3 or PNLIPRP2
   Evidence: PMID 11812220, 15224187 Closed in the default model.

15. MAR00684, EC 3.1.1.23
   1-acylglycerol-LD-SM pool + H2O → glycerol + H+ + fatty acid pool  (cytosol)
   Genes: MGLL or ABHD12 or ABHD6
   Evidence: PMID 15272052, 8526865, 889853, 9341166 Closed in the default model.

16. MAR07588, EC 2.3.1.42
   DHAP + acyl-CoA pool → acylglycerone-phosphate + CoA  (cytosol)
   Genes: GNPAT Closed in the default model.

17. MAR00604, EC 2.7.1.107
   1,2-diacylglycerol-LD-TAG pool + ATP → ADP + H+ + phosphatidate-LD-TAG pool  (cytosol)
   Genes: DGKG or DGKA or DGKD or DGKH or DGKB or DGKQ or DGKZ or DGKE or DGKI or DGKK Closed in the default model.

18. MAR00605, EC 2.3.1.20, 2.3.1.22
   1,2-diacylglycerol-LD-TAG pool + acyl-CoA pool → CoA + TAG-LD pool  (cytosol)
   Genes: DGAT2 or MOGAT3 or MOGAT1 or MOGAT2 or DGAT1
   Evidence: PMID 9789033 Closed in the default model.

19. MAR00665, EC 3.1.1.3
   H2O + TAG-LD pool → 1,2-diacylglycerol-LD-TAG pool + H+ + fatty acid pool  (cytosol)
   Genes: PNPLA4 or LIPE or PNPLA3 or LIPG or AADAC or DAGLA or DAGLB or LIPC or CEL or PNLIP or PNPLA2 or LIPF or PNLIPRP1 or PNLIPRP3 or PNLIPRP2
   Evidence: PMID 11812220, 15224187 Closed in the default model.

20. MAR00667, EC 3.1.1.3
   1,2-diacylglycerol-LD-TAG pool + H2O → 1-acylglycerol-LD-TG1 pool + H+ + fatty acid pool  (cytosol)
   Genes: PNPLA4 or LIPE or PNPLA3 or LIPG or AADAC or DAGLA or DAGLB or LIPC or CEL or PNLIP or PNPLA2 or LIPF or PNLIPRP1 or PNLIPRP3 or PNLIPRP2
   Evidence: PMID 11812220, 15224187 Closed in the default model.

21. MAR00679, EC 3.1.1.23
   1-acylglycerol-LD-TG1 pool + H2O → glycerol + H+ + fatty acid pool  (cytosol)
   Genes: MGLL or ABHD12 or ABHD6
   Evidence: PMID 15272052, 8526865, 889853, 9341166 Closed in the default model.